Pathway: Vancomycin resistance - Klebsiella pneumoniae 34618
KEGG pathway kpnu01502
Organism: Klebsiella pneumoniae 34618 (Prokaryotes > Bacteria > Enterobacteria > Klebsiella)
The steps and any description are KEGG's general ones. This genome's genes are matched to them by orthology.
Class: Human Diseases > Drug resistance: antimicrobial

Vancomycin (VCM) is a glycopeptide antibiotic agent that inhibits the synthesis of peptidolgycan in the production of bacterial cell walls. It is active in most Gram-positive bacteria and acts by binding to the D-Ala-D-Ala C-terminus of pentapeptide, thus blocking the addition of subunits to the peptidoglycan backbone. The resistance to VCM was first described among enterococci in the late 1980s in Europe. Subsequently, vancomycin-resistant enteococci (VRE) have been observed in many countries. The genes encoding resistance are carried on plasmids that can tranfer themselves from cell to cell and on tranponsons that can jump from plamids to the chromosome. Up to now, at least six resistance operon types are characterized, namely VanA, VanB, VanC, VanD, VanE and VanG. The VanA and VanB operons are detected on plasmids or in the chromosome, whereas the rest are found in the chromosome. In addition, Streptomyces, which is non-pathogenic, non-glycopeptide-producing actinomycete, also shows high-level resistance to VCM. In Streptomyces, novel genes (vanK and vanJ) are characterized with no counterparts found in the resistance clusters of pathogenic bacteria. The expression of vancomycin resistance pathway is induced by the VanS-VanR two component system, and D-Ala-D-Lac or D-Ala-D-Ser dipsipeptides are formed in place of D-Ala-D-Ala dipeptide. Thus, VCM cannot bind to pentadepsipeptide[D-Lac] or pentadepsipeptide[D-Ser]. The D-Ala-D-Lac variation shows high levels of resistance to VCM, especially in VanA type, wheras the D-Ala-D-Ser variation shows low levels of resistance. The modified pepidoglycan can interact with cross-linking enzymes (PBPs), thus cell wall is successfully formed.

Genes:
* LI86_21000: D-alanine--D-alanine ligase [K01921; EC 6.3.2.4]
* ddl (LI86_22260): D-alanine--D-alanine ligase [K01921; EC 6.3.2.4]
* LI86_09750: alanine racemase [K01775; EC 5.1.1.1]
* alr (LI86_25040): alanine racemase [K01775; EC 5.1.1.1]
* murF (LI86_22290): UDP-N-acetylmuramoyl-tripeptide--D-alanyl-D-alanine ligase [K01929; EC 6.3.2.10]
* mraY (LI86_22285): phospho-N-acetylmuramoyl-pentapeptide-transferase [K01000; EC 2.7.8.13]
* murG (LI86_22270): UDP-diphospho-muramoylpentapeptide beta-N-acetylglucosaminyltransferase [K02563; EC 2.4.1.227]
